BO (cumbof/muODE): glyoxylate assimilation
Organism: an organism or community that the file does not name
5 reactions and 8 genes.

- H+ + H2CO3 <=> CO2 + H2O in the cytosol. carbonate hydro-lyase (carbon-dioxide-forming) (EC 4.2.1.1), encoded by CP012938_1_4239 and (CP012938_1_4240 or CP012938_1_4241 or CP012938_1_4245) and CP012938_1_4246. KEGG R00132, R10092; MetaNetX MNXR100482.
- Acetyl-CoA + carboxybiotin => Malonyl-CoA + BIOT in the cytosol. Acetyl-CoA carbon-dioxide ligase (EC 2.1.3.15), no gene assigned.
- H+ + NADPH + 3-Oxopropanoate => NADP + Hydracrylic acid in the cytosol. 3-hydroxypropionate:NADP+ oxidoreductase (EC 1.1.1.298), encoded by CP012938_1_257.
- ATP + H2CO3 + Holo-[carboxylase] => H+ + ADP + Phosphate + Carboxybiotin-carboxyl-carrier protein in the cytosol. biotin-carboxyl-carrier-protein:carbon-dioxide ligase (ADP-forming) (EC 6.3.4.14), encoded by CP012938_1_1466 or CP012938_1_1902. KEGG R04385; MetaNetX MNXR96330.
- Acetyl-CoA + Carboxybiotin-carboxyl-carrier protein => Malonyl-CoA + Holo-[carboxylase] in the cytosol. Acetyl-CoA:carbon-dioxide ligase (ADP-forming) (EC 2.1.3.15), no gene assigned. KEGG R04386; MetaNetX MNXR95220.

Genes: CP012938_1_4239, CP012938_1_4240, CP012938_1_4241, CP012938_1_4245, CP012938_1_4246, CP012938_1_1466, CP012938_1_1902, CP012938_1_257